Alanine and aspartate metabolism in Escherichia coli 99 1805
Subsystem of AGORA2 Escherichia coli 99 1805, a genome-scale metabolic model of Escherichia coli 99 1805, version 2.01. It holds 14 reactions and 19 genes.

- L-alanine <-> D-alanine in the cytosol. Alanine Racemase (EC 5.1.1.1), encoded by 1005436.3.1520.peg or 1005436.3.4671.peg. Rhea 20252; KEGG R00401; MetaNetX MNXR95693.
- 2 D-alanine + ATP -> ADP + D-Alanyl-D-alanine + H+ + phosphate in the cytosol. D-alanine--D-alanine ligase (EC 6.3.2.4), no gene assigned. MetaNetX MNXR614.
- D-alanine + FAD + H2O -> FADH2 + Ammonium + Pyruvate in the cytosol. D-Amino acid dehydrogenase (EC 1.4.99.1), encoded by WP_001266908.1 or BC69_RS07785. MetaNetX MNXR82105.
- N-acetyl-L-aspartate(2-) + H2O -> Acetate + L-aspartate in the cytosol. N-Acetyl-L-Aspartate Amidohydrolase (EC 3.5.1.15), encoded by BC69_RS10875. MetaNetX MNXR101806.
- L-aspartate + ATP + L-citrulline -> AMP + N(omega)-(L-Arginino)succinate + H+ + Diphosphate in the cytosol. Argininosuccinate Synthase (EC 6.3.4.5), encoded by 1005436.3.3683_23.peg. Rhea 10935; KEGG R01954; MetaNetX MNXR95949.
- N(omega)-(L-Arginino)succinate <-> L-arginine + Fumarate in the cytosol. Argininosuccinate Lyase (EC 4.3.2.1), encoded by 1005436.3.1461_25.peg or 1005436.3.4567_26.peg. Rhea 24023; KEGG R01086; MetaNetX MNXR95948.
- L-aspartate + ATP + L-glutamine + H2O -> AMP + L-asparagine + L-glutamate + H+ + Diphosphate in the cytosol. Asparagine Synthase (Glutamine-Hydrolysing) (EC 6.3.5.4), encoded by 1005436.3.773_11.peg. Rhea 12231; KEGG R00578; MetaNetX MNXR96059.
- L-aspartate + ATP + Ammonium <-> ADP + L-asparagine + H+ + phosphate in the cytosol. L Aspartate ammonia ligase ADP forming, encoded by BC69_RS17950. MetaNetX MNXR93660.
- L-asparagine + H+ + Hydroxylamine <-> L-Aspartylhydroxamate + Ammonium in the cytosol. L-Asparagine:hydroxylamine gamma-aspartyltransferase, encoded by WP_000785835.1.
- L-asparagine + H2O -> L-aspartate + Ammonium in the cytosol. L-Asparagine Amidohydrolase / Cyanoamino Acid Metabolism / Nitrogen Metabolism Ec:3.5.1.1 Ec:3.5.1.38, encoded by 1005436.3.2109_16.peg or 1005436.3.3471_15.peg. MetaNetX MNXR81754.
- L-aspartate + ATP + Ammonium -> AMP + L-asparagine + H+ + Diphosphate in the cytosol. asparagine synthetase (EC 6.3.1.1), encoded by 1005436.3.4352.peg. MetaNetX MNXR81756.
- L-aspartate -> Fumarate + Ammonium in the cytosol. L-aspartase (EC 4.3.1.1), encoded by BC69_RS24445 or WP_000069437.1. Rhea 16604; KEGG R00490; MetaNetX MNXR96099.
- 2-Oxoglutarate + L-aspartate <-> L-glutamate + Oxaloacetate in the cytosol. Aspartate Transaminase (EC 2.6.1.1), encoded by 1005436.3.1062.peg. Rhea 21827; KEGG R00355; MetaNetX MNXR96079.
- threo-3-Hydroxy-L-aspartate <-> Ammonium + Oxaloacetate in the cytosol. threo-3-hydroxy-L-aspartate ammonia-lyase, encoded by WP_000695038.1 or BC69_RS04215.